. (ModelSEED/MicrobiomeNotebooks): One carbon pool by folate
Organism: an organism or community that the file does not name
11 reactions and 11 genes.
The model file names no subsystems; reactions are grouped by the subsystem or pathway that their identifiers have in BiGG, VMH, KEGG or MetaCyc, so a group may be only a fragment of its pathway.

1. 5-methyltetrahydrofolate:NADP+ oxidoreductase (rxn00910_c0), EC 1.5.1.20
   NADP + 5-Methyltetrahydrofolate <=> NADPH + H+ + 5-10-Methylenetetrahydrofolate  (cytosol)
   Genes: OHCFJE_02825 or OHCFJE_16925

2. 5,10-methylenetetrahydrofolate:NADP+ oxidoreductase (rxn00907_c0), EC 1.5.1.5
   NADP + 5-10-Methylenetetrahydrofolate <=> NADPH + 5-10-Methenyltetrahydrofolate  (cytosol)
   Genes: OHCFJE_11840

3. 5,10-Methenyltetrahydrofolate 5-hydrolase(decyclizing) (rxn01211_c0), EC 3.5.4.9
   H2O + 5-10-Methenyltetrahydrofolate <=> H+ + 10-Formyltetrahydrofolate  (cytosol)
   Genes: OHCFJE_10530 or OHCFJE_11840

4. 5-Formiminotetrahydrofolate ammonia-lyase (cyclizing) (rxn01654_c0), EC 4.3.1.4
   NH3 + 5-10-Methenyltetrahydrofolate => 2 H+ + 5-Formiminotetrahydrofolate  (cytosol)
   Genes: OHCFJE_10530

5. rxn03005 (rxn03005_c0), EC 2.1.2.2
   2 H+ + Tetrahydrofolate + N-Formyl-GAR <=> H2O + 5-10-Methenyltetrahydrofolate + GAR  (cytosol)
   Genes: OHCFJE_07025

6. S-Aminomethyldihydrolipoylprotein:(6S)-tetrahydrofolate aminomethyltransferase (ammonia-forming) (rxn01652_c0), EC 2.1.2.10
   H2O + 5-10-Methenyltetrahydrofolate <=> H+ + 5-Formyltetrahydrofolate  (cytosol)
   Genes: OHCFJE_18105

7. 5-Formyltetrahydrofolate cyclo-ligase (ADP-forming) (rxn01653_c0), EC 6.3.3.2
   ATP + 5-Formyltetrahydrofolate => ADP + Phosphate + 5-10-Methenyltetrahydrofolate  (cytosol)
   Genes: OHCFJE_14085

8. 5-methyltetrahydrofolate:NAD+ oxidoreductase (rxn04954_c0), EC 1.5.1.20
   NAD + 5-Methyltetrahydrofolate <=> NADH + H+ + 5-10-Methylenetetrahydrofolate  (cytosol)
   Genes: OHCFJE_02825 or OHCFJE_16925

9. Formate:tetrahydrofolate ligase (ADP-forming) (rxn00690_c0), EC 6.3.4.3
   ATP + Formate + Tetrahydrofolate => ADP + Phosphate + 10-Formyltetrahydrofolate  (cytosol)
   Genes: OHCFJE_16425

10. 5,6,7,8-Tetrahydrofolate:NADP+ oxidoreductase (rxn00686_c0), EC 1.5.1.3
   NADP + Tetrahydrofolate <=> NADPH + H+ + Dihydrofolate  (cytosol)
   Genes: OHCFJE_00390 or OHCFJE_02225 or OHCFJE_11180

11. Dihydrofolate:NADP+ oxidoreductase (rxn01602_c0), EC 1.5.1.3
   NADP + Dihydrofolate <=> NADPH + H+ + Folate  (cytosol)
   Genes: OHCFJE_00390 or OHCFJE_02225 or OHCFJE_11180